A KEGG organism pathway
Organism: Vreelandella sp. F11 (Prokaryotes > Bacteria > other Gammaproteobacteria > Vreelandella)
The steps and any description are KEGG's general ones. This genome's genes are matched to them by orthology.
Only part of this genome's gene assignments is listed here.

Reactions
* myo-Inositol <=> 2,4,6/3,5-Pentahydroxycyclohexanone. myo-Inositol + NAD+ <=> 2,4,6/3,5-Pentahydroxycyclohexanone + NADH + H+ (R01183, EC 1.1.1.18). Catalysed by myo-inositol 2-dehydrogenase / D-chiro-inositol 1-dehydrogenase: iolG (ACFIOZ_19630).
* 2,4,6/3,5-Pentahydroxycyclohexanone <=> 3D-3,5/4-Trihydroxycyclohexane-1,2-dione. 2,4,6/3,5-Pentahydroxycyclohexanone <=> 3D-3,5/4-Trihydroxycyclohexane-1,2-dione + H2O (R02782, EC 4.2.1.44). Catalysed by inosose dehydratase: iolE (ACFIOZ_19590).
* 2-Deoxy-5-keto-D-gluconic acid => 2-Deoxy-5-keto-D-gluconic acid 6-phosphate. 2-Deoxy-5-keto-D-gluconic acid + ATP <=> 2-Deoxy-5-keto-D-gluconic acid 6-phosphate + ADP (R05661, EC 2.7.1.92). Catalysed by 5-dehydro-2-deoxygluconokinase: iolC (ACFIOZ_19600).
* Glycerone phosphate => D-Glyceraldehyde 3-phosphate. D-Glyceraldehyde 3-phosphate <=> Glycerone phosphate (R01015, EC 5.3.1.1). Catalysed by triosephosphate isomerase (TIM): tpiA (ACFIOZ_01765).
* 1D-chiro-Inositol <=> 1-Keto-D-chiro-inositol. 1D-chiro-Inositol + NAD+ <=> 1-Keto-D-chiro-inositol + NADH + H+ (R09951, EC 1.1.1.369). Catalysed by myo-inositol 2-dehydrogenase / D-chiro-inositol 1-dehydrogenase: iolG.

Name of this pathway: Inositol phosphate metabolism - Vreelandella sp. F11
KEGG pathway vre00562
Class: Metabolism > Carbohydrate metabolism
